Flavobacterium_sp_S21_bc17_testmultiplegenomes (TheMEMOLab/SalmonMicrobialGenomeAtlas_SMGA): Valine, leucine, and isoleucine metabolism
Organism: an organism or community that the file does not name
30 reactions and 23 genes.

1. (R)-2,3-Dihydroxy-3-methylpentanoate:NADP+ oxidoreductase (23DHMPO)
   (R)-2,3-Dihydroxy-3-methylpentanoate + NADP+ <-> (R)-3-Hydroxy-3-methyl-2-oxopentanoate + H+ + NADPH  (cytosol)
   Genes: Flavobacterium_sp._S21_bc17__testmultiplegenomes.RAST.CDS.1858

2. dihydroxy-acid dehydratase (2,3-dihydroxy-3-methylbutanoate) (DHAD1), EC 4.2.1.9
   (R)-2,3-Dihydroxy-3-methylbutanoate -> 3-methyl-2-oxobutanoate + H2O  (cytosol)
   Genes: Flavobacterium_sp._S21_bc17__testmultiplegenomes.RAST.CDS.1861

3. Branched-chain alpha-keto acid dehydrogenase, E1 component, beta subunit (EC 1.2.4.4) (3MOBDC2)
   3-methyl-2-oxobutanoate + H+ + Thiamine diphosphate -> 2-Methyl-1-hydroxypropyl-TPP + CO2  (cytosol)
   Genes: Flavobacterium_sp._S21_bc17__testmultiplegenomes.RAST.CDS.2017 and Flavobacterium_sp._S21_bc17__testmultiplegenomes.RAST.CDS.2017

4. LPAMMPT
   2-Methyl-1-hydroxypropyl-TPP + lipoamide <-> S-(2-Methylpropanoyl)-dihydrolipoamide + Thiamine diphosphate  (cytosol)
   Genes: Flavobacterium_sp._S21_bc17__testmultiplegenomes.RAST.CDS.2017 and Flavobacterium_sp._S21_bc17__testmultiplegenomes.RAST.CDS.2017

5. 2-methylpropanoyl-coa[c]:enzyme N6-(dihydrolipoyl)lysine (DHLCOALT)
   dihydrolipoamide + isobutyryl-CoA(4-) <-> S-(2-Methylpropanoyl)-dihydrolipoamide + CoA  (cytosol)
   Genes: Flavobacterium_sp._S21_bc17__testmultiplegenomes.RAST.CDS.2768

6. 3 methyl 2 oxopentanoate decarboxylase (3MOPDC2)
   3-methyl-2-oxopentanoate + H+ + Thiamine diphosphate -> 2-Methyl-1-hydroxybutyl-TPP + CO2  (cytosol)
   Genes: Flavobacterium_sp._S21_bc17__testmultiplegenomes.RAST.CDS.2017 and Flavobacterium_sp._S21_bc17__testmultiplegenomes.RAST.CDS.2017

7. 4-methyl-2-oxopentanoate decarboxylase (4MOPDC2)
   4-methyl-2-oxopentanoate + H+ + Thiamine diphosphate -> 3-Methyl-1-hydroxybutyl-TPP + CO2  (cytosol)
   Genes: Flavobacterium_sp._S21_bc17__testmultiplegenomes.RAST.CDS.2017 and Flavobacterium_sp._S21_bc17__testmultiplegenomes.RAST.CDS.2017

8. (S)-2-Aceto-2-hydroxybutanoate pyruvate-lyase (carboxylating) (ACHBPL)
   2-Oxobutanoate + Hydroxy ethyl Thiamin diphosphate <-> (S)-2-Aceto-2-hydroxybutanoate + Thiamine diphosphate  (cytosol)
   Genes: Flavobacterium_sp._S21_bc17__testmultiplegenomes.RAST.CDS.1859 and Flavobacterium_sp._S21_bc17__testmultiplegenomes.RAST.CDS.1860

9. pyruvatethiamin diphosphate acetaldehydetransferase (ACLS_a)
   H+ + Pyruvate + Thiamine diphosphate -> CO2 + Hydroxy ethyl Thiamin diphosphate  (cytosol)
   Genes: (Flavobacterium_sp._S21_bc17__testmultiplegenomes.RAST.CDS.1859 and Flavobacterium_sp._S21_bc17__testmultiplegenomes.RAST.CDS.1860) or (Flavobacterium_sp._S21_bc17__testmultiplegenomes.RAST.CDS.328 and Flavobacterium_sp._S21_bc17__testmultiplegenomes.RAST.CDS.250)

10. Lipoamide synthase (LPAMS)
   S-Acetyldihydrolipoamide + Thiamine diphosphate -> Hydroxy ethyl Thiamin diphosphate + lipoamide  (cytosol)
   Genes: Flavobacterium_sp._S21_bc17__testmultiplegenomes.RAST.CDS.328 and Flavobacterium_sp._S21_bc17__testmultiplegenomes.RAST.CDS.250

11. 3-methyl-2-oxobutanoate synthase (3MOBS)
   3-Carboxy-3-hydroxy-4-methylpentanoate + CoA + H+ <-> 3-methyl-2-oxobutanoate + Acetyl-CoA + H2O  (cytosol)
   Genes: Flavobacterium_sp._S21_bc17__testmultiplegenomes.RAST.CDS.1863

12. Valine dehydrogenase (NAD+) (L_VALMOD)
   H2O + NAD+ + L-valine <-> 3-methyl-2-oxobutanoate + H+ + NADH + Ammonium  (cytosol)
   Genes: Flavobacterium_sp._S21_bc17__testmultiplegenomes.RAST.CDS.939

13. Valine Transaminase (VALTA), EC 2.6.1.42, 2.6.1.6
   2-Oxoglutarate + L-valine <-> 3-methyl-2-oxobutanoate + L-glutamate  (cytosol)
   Genes: Flavobacterium_sp._S21_bc17__testmultiplegenomes.RAST.CDS.990

14. Isoleucine Transaminase (ILETA), EC 2.6.1.42
   2-Oxoglutarate + L-isoleucine <-> 3-methyl-2-oxopentanoate + L-glutamate  (cytosol)
   Genes: Flavobacterium_sp._S21_bc17__testmultiplegenomes.RAST.CDS.990

15. Leucine Transaminase (LEUTA), EC 2.6.1.42, 2.6.1.6, 2.6.1.67
   2-Oxoglutarate + L-leucine <-> 4-methyl-2-oxopentanoate + L-glutamate  (cytosol)
   Genes: Flavobacterium_sp._S21_bc17__testmultiplegenomes.RAST.CDS.990

16. Dihydroxy-acid dehydratase (2,3-dihydroxy-3-methylpentanoate) (DHAD2), EC 4.2.1.9
   (R)-2,3-Dihydroxy-3-methylpentanoate -> 3-methyl-2-oxopentanoate + H2O  (cytosol)
   Genes: Flavobacterium_sp._S21_bc17__testmultiplegenomes.RAST.CDS.1861

17. 3 hydroxyisobutyrate dehydrogenase (HIBD)
   3-hydroxy-2-methylpropanoate + NAD+ -> 2-methyl-3-oxopropanoate + H+ + NADH  (cytosol)
   Genes: Flavobacterium_sp._S21_bc17__testmultiplegenomes.RAST.CDS.2333 or Flavobacterium_sp._S21_bc17__testmultiplegenomes.RAST.CDS.2307

18. (2R,3S)-3-methylmalate:NAD+ oxidoreductase (IPMD2)
   D-erythro-3-Methylmalate + NAD+ -> 2-Oxobutanoate + CO2 + NADH  (cytosol)
   Genes: Flavobacterium_sp._S21_bc17__testmultiplegenomes.RAST.CDS.1862 or Flavobacterium_sp._S21_bc17__testmultiplegenomes.RAST.CDS.109

19. 3-isopropylmalate dehydrogenase (EC 1.1.1.85) (IPMDr)
   3-Carboxy-2-hydroxy-4-methylpentanoate + NAD+ <-> 3-Carboxy-4-methyl-2-oxopentanoate + H+ + NADH  (cytosol)
   Genes: Flavobacterium_sp._S21_bc17__testmultiplegenomes.RAST.CDS.1862 or Flavobacterium_sp._S21_bc17__testmultiplegenomes.RAST.CDS.109

20. 2-Oxo-4-methyl-3-carboxypentanoate decarboxylation (OMCDC), EC 1.1.1.85
   3-Carboxy-4-methyl-2-oxopentanoate + H+ -> 4-methyl-2-oxopentanoate + CO2  (cytosol)

21. 3-isopropylmalate dehydratase (IPPMIa), EC 4.2.1.33
   3-Carboxy-2-hydroxy-4-methylpentanoate <-> 2-Isopropylmaleate + H2O  (cytosol)
   Genes: Flavobacterium_sp._S21_bc17__testmultiplegenomes.RAST.CDS.115 or (Flavobacterium_sp._S21_bc17__testmultiplegenomes.RAST.CDS.116 and Flavobacterium_sp._S21_bc17__testmultiplegenomes.RAST.CDS.115) or Flavobacterium_sp._S21_bc17__testmultiplegenomes.RAST.CDS.116

22. 2-isopropylmalate hydratase (IPPMIb), EC 4.2.1.33
   2-Isopropylmaleate + H2O <-> 3-Carboxy-3-hydroxy-4-methylpentanoate  (cytosol)
   Genes: Flavobacterium_sp._S21_bc17__testmultiplegenomes.RAST.CDS.115 or (Flavobacterium_sp._S21_bc17__testmultiplegenomes.RAST.CDS.115 and Flavobacterium_sp._S21_bc17__testmultiplegenomes.RAST.CDS.116) or Flavobacterium_sp._S21_bc17__testmultiplegenomes.RAST.CDS.116

23. ketol-acid reductoisomerase (2,3-dihydroxy-3-methylbutanoate) (KARA1), EC 1.1.1.383, 1.1.1.86
   (R)-2,3-Dihydroxy-3-methylbutanoate + NADP+ <-> (S)-2-Acetolactate + H+ + NADPH  (cytosol)
   Genes: Flavobacterium_sp._S21_bc17__testmultiplegenomes.RAST.CDS.1858

24. ketol-acid reductoisomerase (2,3-dihydroxy-3-methylbutanoate) (KARA3)
   (R)-2,3-Dihydroxy-3-methylbutanoate + NADP+ <-> 2-Oxo-3-hydroxyisovalerate + H+ + NADPH  (cytosol)
   Genes: Flavobacterium_sp._S21_bc17__testmultiplegenomes.RAST.CDS.1858

25. L-leucine:NAD+ oxidoreductase(deaminating) irreversible (LLEUD)
   H2O + L-leucine + NAD+ -> 4-methyl-2-oxopentanoate + H+ + NADH + Ammonium  (cytosol)
   Genes: Flavobacterium_sp._S21_bc17__testmultiplegenomes.RAST.CDS.939

26. ile-L[c]:nad[c]+ oxidoreductase(deaminating) irreversible (L_ILE3MRi)
   H2O + L-isoleucine + NAD+ -> 3-methyl-2-oxopentanoate + H+ + NADH + Ammonium  (cytosol)
   Genes: Flavobacterium_sp._S21_bc17__testmultiplegenomes.RAST.CDS.939

27. 2-Methylacetyl-CoA thiolase (MACCOAT), EC 2.3.1.16, 2.3.1.9
   2-methylacetoacetyl-CoA(4-) + CoA -> Acetyl-CoA + Propanoyl-CoA  (cytosol)
   Genes: Flavobacterium_sp._S21_bc17__testmultiplegenomes.RAST.CDS.1568 or Flavobacterium_sp._S21_bc17__testmultiplegenomes.RAST.CDS.1006

28. Methylcrotonyl-CoA carboxylase (MCCCr)
   3-methylbut-2-enoyl-CoA(4-) + ATP + Bicarbonate <-> trans-3-methylglutaconyl-CoA(5-) + ADP + H+ + phosphate  (cytosol)
   Genes: Flavobacterium_sp._S21_bc17__testmultiplegenomes.RAST.CDS.2532

29. (S)-3-Hydroxy-3-methylglutaryl-CoA hydro-lyase (MGCOAH)
   Hydroxymethylglutaryl-CoA <-> trans-3-methylglutaconyl-CoA(5-) + H2O  (cytosol)
   Genes: Flavobacterium_sp._S21_bc17__testmultiplegenomes.RAST.CDS.3456

30. 3-oxoacid CoA-transferase (Succinyl-CoA: acetoacetate) (OCOAT1), EC 2.8.3.5
   Acetoacetate + Succinyl-CoA -> Acetoacetyl-CoA + Succinate  (cytosol)
   Genes: Flavobacterium_sp._S21_bc17__testmultiplegenomes.RAST.CDS.3819 or Flavobacterium_sp._S21_bc17__testmultiplegenomes.RAST.CDS.3820

Genes: Flavobacterium_sp._S21_bc17__testmultiplegenomes.RAST.CDS.1858, Flavobacterium_sp._S21_bc17__testmultiplegenomes.RAST.CDS.2017, Flavobacterium_sp._S21_bc17__testmultiplegenomes.RAST.CDS.1863, Flavobacterium_sp._S21_bc17__testmultiplegenomes.RAST.CDS.1859, Flavobacterium_sp._S21_bc17__testmultiplegenomes.RAST.CDS.1860, Flavobacterium_sp._S21_bc17__testmultiplegenomes.RAST.CDS.328, Flavobacterium_sp._S21_bc17__testmultiplegenomes.RAST.CDS.250, Flavobacterium_sp._S21_bc17__testmultiplegenomes.RAST.CDS.1861, Flavobacterium_sp._S21_bc17__testmultiplegenomes.RAST.CDS.2768, Flavobacterium_sp._S21_bc17__testmultiplegenomes.RAST.CDS.2333, Flavobacterium_sp._S21_bc17__testmultiplegenomes.RAST.CDS.2307, Flavobacterium_sp._S21_bc17__testmultiplegenomes.RAST.CDS.990, Flavobacterium_sp._S21_bc17__testmultiplegenomes.RAST.CDS.1862, Flavobacterium_sp._S21_bc17__testmultiplegenomes.RAST.CDS.109, Flavobacterium_sp._S21_bc17__testmultiplegenomes.RAST.CDS.115, Flavobacterium_sp._S21_bc17__testmultiplegenomes.RAST.CDS.116, Flavobacterium_sp._S21_bc17__testmultiplegenomes.RAST.CDS.939, Flavobacterium_sp._S21_bc17__testmultiplegenomes.RAST.CDS.1568, Flavobacterium_sp._S21_bc17__testmultiplegenomes.RAST.CDS.1006, Flavobacterium_sp._S21_bc17__testmultiplegenomes.RAST.CDS.2532, Flavobacterium_sp._S21_bc17__testmultiplegenomes.RAST.CDS.3456, Flavobacterium_sp._S21_bc17__testmultiplegenomes.RAST.CDS.3819, Flavobacterium_sp._S21_bc17__testmultiplegenomes.RAST.CDS.3820